One subsystem of iCTH659 (maranasgroup/iCTH669), a genome-scale metabolic model of an organism or community that the file does not name: 7 reactions and 7 genes.
The model file names no subsystems; reactions are grouped by the subsystem or pathway that their identifiers have in BiGG, VMH, KEGG or MetaCyc, so a group may be only a fragment of its pathway.

- NAD_c + D erythro 3 Methylmalate c => 2 Oxobutyrate c + CO2_c + NADH_c in the cytosol. Methylmalate oxidoreductase (NAD) (EC 1.1.1.85), encoded by GenBank_3__isopropylmalate_dehydrogenase_Clo1313_2882.
- 2 Hydroxyethyl ThPP c + 2 Oxobutyrate c => 2 Aceto 2 hydroxybutanoate c + TPP_c in the cytosol. Acetolactate synthase, 2-Aceto-2-hydroxybutanoate forming (EC 2.2.1.6), encoded by GenBank_acetolactate_synthase,_large_subunit,_biosynthetic_type_Clo1313_0099 or GenBank_acetolactate_synthase,_small_subunit_Clo1313_0100 or GenBank_acetolactate_synthase,_large_subunit,_biosynthetic_type_Clo1313_0305.
- 2 Aceto 2 hydroxybutanoate c <=> (R)-3-Hydroxy-3-methyl-2-oxopentanoate in the cytosol. Ketol-acid reductoisomerase (EC 1.1.1.86, 5.4.99.3), encoded by GenBank_ketol__acid_reductoisomerase_Clo1313_0101.
- (R)-3-Hydroxy-3-methyl-2-oxopentanoate + H plus c + NADPH_c <=> 2 3 Dihydroxy 3 methylvalerate c + NADP_c in the cytosol. Ketol-acid reductoisomerase, (R)-2,3-Dihydroxy-3-methylpentanoate forming (EC 1.1.1.86), encoded by GenBank_ketol__acid_reductoisomerase_Clo1313_0101.
- 2 3 Dihydroxy isovalerate c + NADP_c => 2 Oxo 3 hydroxyisovalerate c + H plus c + NADPH_c in the cytosol. Ketol-acid reductoisomerase, (R)-2,3-Dihydroxy-3-methylbutanoate forming (EC 1.1.1.86), encoded by GenBank_ketol__acid_reductoisomerase_Clo1313_0101.
- Citramalate_c <=> Citraconate_c + H2O_c in the cytosol. (R)-2-Methylmalate hydro-lyase (EC 4.2.1.35), encoded by GenBank_3__isopropylmalate_dehydratase,_small_subunit_Clo1313_2883 or GenBank_3__isopropylmalate_dehydratase,_large_subunit_Clo1313_2884.
- ALCTT_c => 2 Oxo 3 hydroxyisovalerate c in the cytosol. Ketol-acid reductoisomerase,  3-Hydroxy-3-methyl-2-oxobutanoic acid forming (EC 1.1.1.86, 5.4.99.3), encoded by GenBank_ketol__acid_reductoisomerase_Clo1313_0101.

Genes: GenBank_3__isopropylmalate_dehydrogenase_Clo1313_2882, GenBank_3__isopropylmalate_dehydratase,_small_subunit_Clo1313_2883, GenBank_3__isopropylmalate_dehydratase,_large_subunit_Clo1313_2884, GenBank_ketol__acid_reductoisomerase_Clo1313_0101, GenBank_acetolactate_synthase,_large_subunit,_biosynthetic_type_Clo1313_0099, GenBank_acetolactate_synthase,_small_subunit_Clo1313_0100, GenBank_acetolactate_synthase,_large_subunit,_biosynthetic_type_Clo1313_0305

Subsystem: Valine, leucine and isoleucine biosynthesis